RA7 (SystemsBioinformatics/pub-data): UDP-N-acetylmuramoyl-pentapeptide biosynthesis II (lysine-containing)
Organism: Pseudomonas putida KT2440
6 reactions and 8 genes.

1. D-alanine:D-alanine ligase;D-alanine--D-alanine ligase;D-alaninemdashD-alanine ligase;D-alanine-D-alanine ligase, EC 6.3.2.4
   ATP + 2 D-alanine → ADP + D-alanyl-D-alanine + H+ + phosphate  (system)
   Genes: PP_1339 or PP_4346 or PP_5673

2. glutamate racemase, EC 5.1.1.3
   L-glutamate ⇌ D-glutamate  (system)
   Genes: PP_0736

3. UDP-N-acetylmuramoylalanine--D-glutamate ligase;UDP-N-acetylmuramoyl-L-alaninemdashD-glutamate ligase, EC 6.3.2.9
   ATP + UDP-N-acetyl-alpha-D-muramoyl-L-alanine + D-glutamate → ADP + H+ + phosphate + UDP-N-acetyl-alpha-D-muramoyl-L-alanyl-D-glutamate  (system)
   Genes: PP_1335

4. UDP-N-acetylglucosamine 1-carboxyvinyltransferase;UDP-N-acetylglucosamine enolpyruvyl transferase, EC 2.5.1.7
   phosphoenolpyruvate + UDP-N-acetyl-alpha-D-glucosamine → phosphate + UDP-N-acetyl-alpha-D-glucosamine-enolpyruvate  (system)
   Genes: PP_0964

5. UDP-N-acetylenolpyruvoylglucosamine reductase;UDP-N-acetylenolpyruvylglucosamine reductase, EC 1.3.1.98
   NADPH + H+ + UDP-N-acetyl-alpha-D-glucosamine-enolpyruvate → NADP+ + UDP-N-acetyl-alpha-D-muramate  (system)
   Genes: PP_1904

6. UDP-N-acetylmuramate--L-alanine ligase;UDP-N-acetylmuramoyl--L-alanine ligase;UDP-N-acetylmuramatemdashL-alanine ligase, EC 6.3.2.8
   ATP + L-alanine + UDP-N-acetyl-alpha-D-muramate → ADP + UDP-N-acetyl-alpha-D-muramoyl-L-alanine + H+ + phosphate  (system)
   Genes: PP_1338